1249650.3 (emmamglass/ProbioticsAndWomensHealth): Folate biosynthesis
Organism: Ehrlichia chaffeensis str. West Paces
10 reactions and 6 genes.
The model file names no subsystems; reactions are grouped by the subsystem or pathway that their identifiers have in BiGG, VMH, KEGG or MetaCyc, so a group may be only a fragment of its pathway.
Identifiers like ech:ECH_0642 are KEGG genes, often of other species, which seem to stand in for this genome's matching genes.

1. Dihydroneopterin Aldolase (rxn30368_c), EC 4.1.2.25
   Dihydroneopterin <=> Glycolaldehyde + 6-hydroxymethyl dihydropterin  (cytosol)
   Genes: ech:ECH_0642

2. 2-amino-4-hydroxy-6-hydroxymethyldihydropteridine diphosphokinase (rxn30396_c), EC 2.7.6.3
   ATP + 6-hydroxymethyl dihydropterin <=> 2-Amino-4-hydroxy-6-hydroxymethyl-7-8-dihydropteridinediphosphate + AMP + 2 H+  (cytosol)
   Genes: ech:ECH_0350

3. (2-amino-4-hydroxy-7,8-dihydropteridin-6-yl)methyl-diphosphate:4-aminobenzoate 2-amino-4-hydroxydihydropteridine-6-methenyltransferase (rxn30380_c), EC 2.5.1.15
   ABEE + 2-Amino-4-hydroxy-6-hydroxymethyl-7-8-dihydropteridinediphosphate => PPi + Dihydropteroate  (cytosol)
   Genes: ech:ECH_0381

4. 7,8-dihydrofolate synthetase (rxn19488_c), EC 6.3.2.12, 6.3.2.17
   Dihydropteroate + ATP + L-Glutamate => Dihydrofolate + ADP + Phosphate + H+  (cytosol)
   Genes: ech:ECH_0702

5. 2-Amino-4-hydroxy-6-hydroxymethyl-7,8-dihydropteridine:4- (rxn30369_c), EC 2.5.1.15
   ABEE + 6-hydroxymethyl dihydropterin <=> H2O + Dihydropteroate  (cytosol)
   Genes: ech:ECH_0381

6. Aminodeoxychorismate Synthase (rxn20499_c), EC 2.6.1.85
   Chorismate + L-Glutamine <=> ADC + L-Glutamate  (cytosol)
   Genes: cis:CINS_0951

7. Gtp 8,9-Hydrolase (rxn00302_c), EC 3.5.4.16
   H2O + GTP => Formamidopyrimidine nucleoside triphosphate + H+  (cytosol)
   Genes: ech:ECH_0651

8. Formamidopyrimidine Nucleoside Triphosphate Amidohydrolase (rxn03419_c), EC 3.5.4.16
   H2O + Formamidopyrimidine nucleoside triphosphate <=> 2,5-Diaminopyrimidine nucleoside triphosphate + Formate + H+  (cytosol)
   Genes: ech:ECH_0651

9. 2,5-Diaminopyrimidine Nucleoside Triphosphate Mutase (rxn03421_c), EC 3.5.4.16
   2,5-Diaminopyrimidine nucleoside triphosphate <=> 2,5-Diamino-6-(5'-triphosphoryl-3',4'-trihydroxy-2'-oxopentyl)- amino-4-oxopyrimidine  (cytosol)
   Genes: ech:ECH_0651

10. 2-Amino-4-Hydroxy-6-(Erythro-1,2,3-Trihydroxypropyl) Dihydropteridine Triphosphate Hydrolase (rxn03174_c), EC 3.5.4.16
   2,5-Diamino-6-(5'-triphosphoryl-3',4'-trihydroxy-2'-oxopentyl)- amino-4-oxopyrimidine => 7,8-Dihydroneopterin 3'-triphosphate + H2O  (cytosol)
   Genes: ech:ECH_0651

Genes: ech:ECH_0642, ech:ECH_0702, cis:CINS_0951, ech:ECH_0350, ech:ECH_0381, ech:ECH_0651